filtered-Reactions.tbl (DriesClose/Validation-PaRMMoSaHN): putrescine degradation III
Organism: an organism or community that the file does not name
42 reactions and 3 genes.

1. 2,5-dioxopentanoate:NADP+ 5-oxidoreductase, EC 1.2.1.3, 1.1.1.70
   H2O + NADP + 2,5-Dioxopentanoate ⇌ 2 H+ + 2-Oxoglutarate + NADPH  (cytosol)
   Genes: BCPNCO_19415
   KEGG R00264; MetaNetX MNXR106443

2. Acetaldehyde:NAD+ oxidoreductase, EC 1.2.1.3, 1.1.1.70
   H2O + NAD + Acetaldehyde → 2 H+ + NADH + Acetate  (cytosol)
   Genes: BCPNCO_19415
   KEGG R00710; MetaNetX MNXR95749

3. 3-aminopropanal:NAD+ oxidoreductase, EC 1.2.1.3, 1.1.1.70
   2 H+ + NADH + beta-Alanine ⇌ H2O + NAD + 3-Aminopropanal  (cytosol)
   Genes: BCPNCO_19415
   KEGG R00904; MetaNetX MNXR95748

4. D-Glyceraldehyde:NAD+ oxidoreductase, EC 1.2.1.3, 1.1.1.70
   H2O + NAD + D-Glyceraldehyde → 2 H+ + NADH + Glycerate  (cytosol)
   Genes: BCPNCO_19415
   KEGG R01752; MetaNetX MNXR100310

5. 4-Aminobutyraldehyde:NAD+ oxidoreductase, EC 1.2.1.3, 1.1.1.70
   H2O + NADP + 4-Aminobutanal → 2 H+ + NADPH + GABA  (cytosol)
   Genes: BCPNCO_19415
   KEGG R01986; MetaNetX MNXR94991

6. Tryptamine:oxygen oxidoreductase(deaminating)(flavin-containing), EC 1.4.3.4, 1.4.3.9
   H2O + O2 + Tryptamine → H2O2 + NH3 + Indoleacetaldehyde  (cytosol)
   Genes: BCPNCO_11130 or BCPNCO_11895
   KEGG R02173; MetaNetX MNXR104952

7. Indole-3-acetaldehyde:NAD+ oxidoreductase, EC 1.2.1.3, 1.1.1.70
   H2O + NAD + Indoleacetaldehyde ⇌ 2 H+ + NADH + Indoleacetate  (cytosol)
   Genes: BCPNCO_19415
   KEGG R02678; MetaNetX MNXR95744

8. Tyramine:oxygen oxidoreductase(deaminating)(flavin-containing), EC 1.4.3.4, 1.4.3.9
   H2O + O2 + Tyramine → H2O2 + NH3 + 4-Hydroxyphenylacetaldehyde  (cytosol)
   Genes: BCPNCO_11130 or BCPNCO_11895
   KEGG R02382; MetaNetX MNXR104996

9. Aminoacetone:oxygen oxidoreductase(deaminating)(flavin-containing), EC 1.4.3.4, 1.4.3.9
   H2O + O2 + Aminoacetone → H2O2 + NH3 + 2-Oxopropanal  (cytosol)
   Genes: BCPNCO_11130 or BCPNCO_11895
   KEGG R02529; MetaNetX MNXR95149

10. ALDEHYDE DEHYDROGENASE, EC 1.2.1.3, 1.1.1.70
   H2O + NAD + 2-Oxopropanal → 2 H+ + Pyruvate + NADH  (cytosol)
   Genes: BCPNCO_19415

11. 4-[(1R)-2-Amino-1-hydroxyethyl]-1,2-benzenediol:oxygen oxidoreductase(deaminating)(flavin-containing), EC 1.4.3.4, 1.4.3.9
   H2O + O2 + Arterenol → H2O2 + NH3 + 3,4-Dihydroxymandelaldehyde  (cytosol)
   Genes: BCPNCO_11130 or BCPNCO_11895
   KEGG R02532; MetaNetX MNXR94988

12. 3,4-Dihydroxymandelaldehyde:NAD+ oxidoreductase, EC 1.2.1.3, 1.1.1.70
   H2O + NAD + 3,4-Dihydroxymandelaldehyde ⇌ 2 H+ + NADH + Dihydroxymandelic acid  (cytosol)
   Genes: BCPNCO_19415
   KEGG R04882; MetaNetX MNXR109188

13. 4-aminobutanal:NAD+ 1-oxidoreductase, EC 1.2.1.3, 1.1.1.70
   H2O + NAD + 4-Aminobutanal → 2 H+ + NADH + GABA  (cytosol)
   Genes: BCPNCO_19415
   KEGG R02549; MetaNetX MNXR95191

14. Phenethylamine:oxygen oxidoreductase (deaminating), EC 1.4.3.4, 1.4.3.9
   H2O + O2 + Phenethylamine → H2O2 + NH3 + alpha-Tolualdehyde  (cytosol)
   Genes: BCPNCO_11130 or BCPNCO_11895
   KEGG R02613; MetaNetX MNXR102461

15. 5-Hydroxytryptamine:oxygen oxidoreductase(deaminating)(flavin-containing), EC 1.4.3.4, 1.4.3.9
   H2O + O2 + Serotonin → H2O2 + NH3 + 5-Hydroxyindoleacetaldehyde  (cytosol)
   Genes: BCPNCO_11130 or BCPNCO_11895
   KEGG R02908; MetaNetX MNXR95082

16. 5-Hydroxyindoleacetaldehyde:NAD+ oxidoreductase, EC 1.2.1.3, 1.1.1.70
   H2O + NAD + 5-Hydroxyindoleacetaldehyde ⇌ 2 H+ + NADH + 5-Hydroxyindoleacetate  (cytosol)
   Genes: BCPNCO_19415
   KEGG R04903; MetaNetX MNXR109205

17. 4-[(1R)-1-Hydroxy-2-(methylamino)ethyl]-1,2-benzenediol:oxygen oxidoreductase(deaminating)(flavin-containing), EC 1.4.3.4, 1.4.3.9
   H2O + O2 + L-Adrenaline → H2O2 + 3,4-Dihydroxymandelaldehyde + Methanamine  (cytosol)
   Genes: BCPNCO_11130 or BCPNCO_11895
   KEGG R02919; MetaNetX MNXR107825

18. 2-Propyn-1-al:NAD+ oxidoreductase, EC 1.2.1.3, 1.1.1.70
   H2O + NAD + 2-Propyn-1-al ⇌ 2 H+ + NADH + Propynoate  (cytosol)
   Genes: BCPNCO_19415
   KEGG R02940; MetaNetX MNXR107839

19. D-Glucuronolactone:NAD+ oxidoreductase, EC 1.2.1.3, 1.1.1.70
   2 H2O + NAD + Glucurone → 3 H+ + NADH + D-Glucarate  (cytosol)
   Genes: BCPNCO_19415
   KEGG R02957; MetaNetX MNXR95753

20. 4-Trimethylammoniobutanal:NAD+ 1-oxidoreductase, EC 1.2.1.3, 1.1.1.70
   H2O + NAD + 4-Trimethylammoniobutanal ⇌ 2 H+ + NADH + gamma-butyrobetaine  (cytosol)
   Genes: BCPNCO_19415
   KEGG R03283; MetaNetX MNXR108074

21. (S)-Methylmalonate semialdehyde:NAD+ oxidoreductase, EC 1.2.1.3, 1.1.1.70
   H2O + NAD + 3-Oxo-2-methylpropanoate ⇌ 2 H+ + NADH + Methylmalonate  (cytosol)
   Genes: BCPNCO_19415

22. N-Acetylputrescine:oxygen oxidoreductase(deaminating)(flavin-containing), EC 1.4.3.4, 1.4.3.9
   H2O + O2 + N-Acetylputrescine → H2O2 + NH3 + N4-Acetylaminobutanal  (cytosol)
   Genes: BCPNCO_11130 or BCPNCO_11895
   KEGG R04025; MetaNetX MNXR95900

23. N4-Acetylaminobutanal:NAD+ oxidoreductase, EC 1.2.1.3, 1.1.1.70
   H2O + NAD + N4-Acetylaminobutanal ⇌ 2 H+ + NADH + 4-Acetamidobutanoate  (cytosol)
   Genes: BCPNCO_19415
   KEGG R05050; MetaNetX MNXR101805

24. Imidazole acetaldehyde:NAD+ oxidoreductase, EC 1.2.1.3, 1.1.1.70
   H2O + NAD + Imidazole acetaldehyde ⇌ 2 H+ + NADH + 4-Imidazoleacetate  (cytosol)
   Genes: BCPNCO_19415
   KEGG R04065; MetaNetX MNXR95745

25. 4-(2-Aminoethyl)-1,2-benzenediol:oxygen oxidoreductase(deaminating)(flavin-containing), EC 1.4.3.4, 1.4.3.9
   H2O + O2 + Dopamine → H2O2 + NH3 + Protocatechuatealdehyde  (cytosol)
   Genes: BCPNCO_11130 or BCPNCO_11895
   KEGG R04300; MetaNetX MNXR94989

26. 3,4-Dihydroxyphenylacetaldehyde:NAD+ oxidoreductase, EC 1.2.1.3, 1.1.1.70
   H2O + NAD + Protocatechuatealdehyde ⇌ 2 H+ + NADH + Homoprotocatechuate  (cytosol)
   Genes: BCPNCO_19415
   KEGG R03300; MetaNetX MNXR94831

27. 3alpha,7alpha-Dihydroxy-5beta-cholestan-26-al:NAD+ oxidoreductase, EC 1.2.1.3, 1.1.1.70
   H2O + NAD + 3alpha,7alpha-Dihydroxy-5beta-cholestan-26-al ⇌ 2 H+ + NADH + 3alpha,7alpha-Dihydroxy-5beta-cholestanate  (cytosol)
   Genes: BCPNCO_19415
   KEGG R04506; MetaNetX MNXR108934

28. N-Methylhistamine:oxygen oxidoreductase (deaminating) (copper-containing), EC 1.4.3.4, 1.4.3.9
   H2O + O2 + 3-Methylhistamine → H2O2 + NH3 + Methylimidazoleacetaldehyde  (cytosol)
   Genes: BCPNCO_11130 or BCPNCO_11895
   KEGG R04674; MetaNetX MNXR109037

29. 3-Methoxytyramine:oxygen oxidoreductase (deaminating) (copper-containing), EC 1.4.3.4, 1.4.3.9
   H2O + O2 + 3-Methoxytyramine → H2O2 + NH3 + 3-Methoxy-4-hydroxyphenylacetaldehyde  (cytosol)
   Genes: BCPNCO_11130 or BCPNCO_11895
   KEGG R04890; MetaNetX MNXR94931

30. L-Normetanephrine:oxygen oxidoreductase (deaminating) (copper-containing), EC 1.4.3.4, 1.4.3.9
   H2O + O2 + L-Normetanephrine → H2O2 + NH3 + 3-Methoxy-4-hydroxyphenylglycolaldehyde  (cytosol)
   Genes: BCPNCO_11130 or BCPNCO_11895
   KEGG R04893; MetaNetX MNXR109198

31. 3-Methoxy-4-hydroxyphenylglycolaldehyde:NAD+ oxidoreductase, EC 1.2.1.3, 1.1.1.70
   H2O + NAD + 3-Methoxy-4-hydroxyphenylglycolaldehyde ⇌ 2 H+ + NADH + Vanillylmandelic acid  (cytosol)
   Genes: BCPNCO_19415
   KEGG R04891; MetaNetX MNXR109196

32. L-Metanephrine:oxygen oxidoreductase (deaminating) (flavin-containing), EC 1.4.3.4, 1.4.3.9
   H2O + O2 + L-Metanephrine → H2O2 + Methanamine + 3-Methoxy-4-hydroxyphenylglycolaldehyde  (cytosol)
   Genes: BCPNCO_11130 or BCPNCO_11895
   KEGG R04894; MetaNetX MNXR109199

33. 3-Hydroxykynurenamine:oxygen oxidoreductase(deaminating)(flavin-containing), EC 1.4.3.4, 1.4.3.9
   O2 + 3-Hydroxykynurenamine → H2O2 + NH3 + Quinoline-4,8-diol  (cytosol)
   Genes: BCPNCO_11130 or BCPNCO_11895
   KEGG R04907; MetaNetX MNXR94907

34. 5-Hydroxykynurenamine:oxygen oxidoreductase(deaminating)(flavin-containing), EC 1.4.3.4, 1.4.3.9
   O2 + 5-Hydroxykynurenamine → H2O2 + NH3 + Quinoline-4,6-diol  (cytosol)
   Genes: BCPNCO_11130 or BCPNCO_11895

35. Chloroacetaldehyde:NAD+ oxidoreductase, EC 1.2.1.3, 1.1.1.70
   H2O + NAD + 2-Chloroethanal ⇌ 2 H+ + NADH + Chloroacetic acid  (cytosol)
   Genes: BCPNCO_19415
   KEGG R05286; MetaNetX MNXR109457

36. Aldehyde:NAD+ oxidoreductase, EC 1.2.1.3, 1.1.1.70
   H2O + NAD + Perillaldehyde ⇌ 2 H+ + NADH + Perillic acid  (cytosol)
   Genes: BCPNCO_19415
   KEGG R06366; MetaNetX MNXR110183

37. 1-octanal dehydrogenase (NAD+), EC 1.2.1.3, 1.1.1.70
   H2O + NAD + octanal ⇌ 2 H+ + NADH + octanoate  (cytosol)
   Genes: BCPNCO_19415
   MetaNetX MNXR95760

38. didemethylcitalopram:oxygen oxidoreductase(deaminating)(flavin-containing), EC 1.4.3.4, 1.4.3.9
   H2O + O2 + Didemethylcitalopram → H2O2 + NH3 + Citalopram aldehyde  (cytosol)
   Genes: BCPNCO_11130 or BCPNCO_11895
   KEGG R08348; MetaNetX MNXR97217

39. Citalopram:oxygen oxidoreductase(deaminating)(flavin-containing), EC 1.4.3.4, 1.4.3.9
   H2O + O2 + Citalopram → H2O2 + Citalopram aldehyde + (CH3)2NH  (cytosol)
   Genes: BCPNCO_11130 or BCPNCO_11895
   KEGG R08346; MetaNetX MNXR111897

40. Demethylcitalopram:oxygen oxidoreductase(deaminating)(flavin-containing), EC 1.4.3.4, 1.4.3.9
   H2O + O2 + Demethylcitalopram → H2O2 + Methanamine + Citalopram aldehyde  (cytosol)
   Genes: BCPNCO_11130 or BCPNCO_11895
   KEGG R08347; MetaNetX MNXR111898

41. aldehyde dehydrogenase, putative / antiquitin, putative, EC 1.2.1.3, 1.1.1.70
   H2O + NADP + Acetaldehyde → 2 H+ + NADPH + Acetate  (cytosol)
   Genes: BCPNCO_19415

42. 3-Butyn-1-al:NAD+ oxidoreductase, EC 1.2.1.3, 1.1.1.70
   H2O + NAD + 3-Butyn-1-al ⇌ 2 H+ + NADH + 3-Butynoate  (cytosol)
   Genes: BCPNCO_19415